One subsystem of AGORA2 Escherichia coli O111 H8 str CVM9602, a genome-scale metabolic model of Escherichia coli O111 H8 str CVM9602, version 2.01: 8 reactions and 13 genes.

reaction | equation | compartment | EC | gene rule | PMID
(5-Glutamyl)-peptide:amino-acid 5-glutamyltransferase | L-3-Cyanoalanine + L-glutamate + H+ <-> gamma-Glutamyl-beta-cyanoalanine + H2O | cytosol | 2.3.2.2 | BC49_RS08825 | -
(5-Glutamyl)-peptide:amino-acid 5-glutamyltransferase | L-3-Cyanoalanine + L-glutamate + 2 H+ -> gamma-Glutamyl-3-aminopropiononitrile + CO2 + H2O | cytosol | 2.3.2.2 | BC49_RS08825 | -
Alanyl Aminopeptidase (Cys-Gly) | L-cysteinylglycine + H2O -> L-cysteine + Glycine | cytosol | 3.4.11.1, 3.4.11.2, 3.4.11.23, 3.4.13.-, 3.4.13.18 | BC49_RS23685 or BC49_RS18850 or BC49_RS03455 or BC49_RS17455 or BC49_RS07535 or BC49_RS16935 or BC49_RS14050 or (BC49_RS16935 or BC49_RS04965) | -
Gamma-Glutamylcysteine Synthetase | ATP + L-cysteine + L-glutamate -> ADP + gamma-L-Glutamyl-L-cysteine + H+ + phosphate | cytosol | 6.3.2.2 | BC49_RS04785 | -
Glutathione Synthetase | ATP + gamma-L-Glutamyl-L-cysteine + Glycine -> ADP + Reduced glutathione + H+ + phosphate | cytosol | 6.3.2.3 | BC49_RS13390 | -
Glutathione Peroxidase | 2 Reduced glutathione + Hydrogen peroxide -> Oxidized glutathione + 2 H2O | cytosol | 1.11.1.9 | BC49_RS02565 | -
glutathione disulfide reductase | 2 Reduced glutathione + NADP+ <-> Oxidized glutathione + H+ + NADPH | cytosol | 1.8.1.7 | BC49_RS05475 | -
Gamma-glutamyltransferase | L-cysteinylglycine + L-glutamate -> Reduced glutathione + H2O | cytosol | 2.3.2.2 | BC49_RS08825 | -

Genes: BC49_RS08825, BC49_RS23685, BC49_RS18850, BC49_RS03455, BC49_RS17455, BC49_RS07535, BC49_RS16935, BC49_RS14050, BC49_RS04965, BC49_RS04785, BC49_RS02565, BC49_RS05475, BC49_RS13390

Subsystem: Glutathione metabolism